# Cardiolipin Biosynthesis CL(18:4(6Z,9Z,12Z,15Z)/18:4(6Z,9Z,12Z,15Z)/18:1(9Z)/18:1(9Z)) (SMP0298175)

Organism: Mus musculus
Category: Metabolite Pathway / Metabolic

## Summary
Cardiolipin (CL) is an important component of the inner mitochondrial membrane where it constitutes about 20% of the total lipid composition. It is essential for the optimal function of numerous enzymes that are involved in mitochondrial energy metabolism (Wikipedia). Cardiolipin biosynthesis occurs mainly in the mitochondria, but there also exists an alternative synthesis route for CDP-diacylglycerol that takes place in the endoplasmic reticulum. This second route may supplement this pathway. All membrane-localized enzymes are coloured dark green in the image. First, dihydroxyacetone phosphate (or glycerone phosphate) from glycolysis is used by the cytosolic enzyme glycerol-3-phosphate dehydrogenase [NAD(+)] to synthesize sn-glycerol 3-phosphate. Second, the mitochondrial outer membrane enzyme glycerol-3-phosphate acyltransferase esterifies an acyl-group to the sn-1 position of sn-glycerol 3-phosphate to form 1-acyl-sn-glycerol 3-phosphate (lysophosphatidic acid or LPA). Third, the enzyme 1-acyl-sn-glycerol-3-phosphate acyltransferase converts LPA into phosphatidic acid (PA or 1,2-diacyl-sn-glycerol 3-phosphate) by esterifying an acyl-group to the sn-2 position of the glycerol backbone. PA is then transferred to the inner mitochondrial membrane to continue cardiolipin synthesis. Fourth, magnesium-dependent phosphatidate cytidylyltransferase catalyzes the conversion of PA into CDP-diacylglycerol. Fifth, CDP-diacylglycerol--glycerol-3-phosphate 3-phosphatidyltransferase synthesizes phosphatidylglycerophosphate (PGP). Sixth, phosphatidylglycerophosphatase and protein-tyrosine phosphatase dephosphorylates PGP to form phosphatidylglycerol (PG). Last, cardiolipin synthase catalyzes the synthesis of cardiolipin by transferring a phosphatidyl group from a second CDP-diacylglycerol to PG. It requires a divalent metal cation cofactor.

## References
PMID 3027100, PMID 3755721, PMID 3015943, PMID 1721057, PMID 16682971, PMID 16141072